A KEGG organism pathway
Organism: Leishmania orientalis (Eukaryotes > Protists > Euglenozoa > Kinetoplasts) (part 1 of 2)
Projected from a reference pathway through KEGG orthologs, so not all of it need apply to this organism.

[Reaction sequence 1]
1) L-Serine <=> O-Acetyl-L-serine. L-Serine + Acetyl-CoA <=> O-Acetyl-L-serine + CoA (R00586, EC 2.3.1.30). Catalysed by serine O-acetyltransferase: LSCM4_01015 (92357015).
2) O-Acetyl-L-serine + Hydrogen sulfide <=> L-Cysteine. O-Acetyl-L-serine + Hydrogen sulfide <=> L-Cysteine + Acetate (R00897, EC 2.5.1.47). Catalysed by cysteine synthase: LSCM4_00386 (92356402).

[Reaction sequence 2 (genes listed for only part of it)]
1) trans,trans-Farnesyl diphosphate <=> Presqualene diphosphate. 2 trans,trans-Farnesyl diphosphate <=> Diphosphate + Presqualene diphosphate (R00702, EC 2.5.1.21). Catalysed by farnesyl-diphosphate farnesyltransferase: LSCM4_03404 (92359345).
2) Presqualene diphosphate <=> Squalene. Presqualene diphosphate + NADPH + H+ <=> Diphosphate + Squalene + NADP+ (R02872, EC 2.5.1.21). Catalysed by farnesyl-diphosphate farnesyltransferase: LSCM4_03404.
3) Squalene <=> (S)-2,3-Epoxysqualene. Squalene + Oxygen + [Reduced NADPH---hemoprotein reductase] <=> (S)-2,3-Epoxysqualene + [Oxidized NADPH---hemoprotein reductase] + H2O (R02874, EC 1.14.14.17). Catalysed by squalene monooxygenase: LSCM4_07996 (92363806).
4) (S)-2,3-Epoxysqualene <=> Lanosterol (R03199, EC 5.4.99.7). Catalysed by lanosterol synthase: LSCM4_07766 (92363578).
5) Lanosterol <=> 4,4-Dimethyl-5alpha-cholesta-8,14,24-trien-3beta-ol. Lanosterol + 3 [Reduced NADPH---hemoprotein reductase] + 3 Oxygen <=> 4,4-Dimethyl-5alpha-cholesta-8,14,24-trien-3beta-ol + Formate + 3 [Oxidized NADPH---hemoprotein reductase] + 4 H2O (R05640, EC 1.14.14.154). Catalysed by sterol 14alpha-demethylase: LSCM4_06050 (92361909).
6) 4,4-Dimethyl-5alpha-cholesta-8,14,24-trien-3beta-ol <=> 14-Demethyllanosterol. 14-Demethyllanosterol + NADP+ <=> 4,4-Dimethyl-5alpha-cholesta-8,14,24-trien-3beta-ol + NADPH + H+ (R05639, EC 1.3.1.70). Catalysed by Delta14-sterol reductase: LSCM4_02917 (92358871).
7) 14-Demethyllanosterol <=> 4alpha-Methylzymosterol-4-carboxylate. Reaction R07509. No gene is listed for this step.
8) 4alpha-Methylzymosterol-4-carboxylate <=> 3-Keto-4-methylzymosterol. Reaction R07494. No gene is listed for this step.
9) 3-Keto-4-methylzymosterol <=> 4alpha-Methylzymosterol. Reaction R07495. No gene is listed for this step.
10) 4alpha-Methylzymosterol <=> 4alpha-Carboxy-5alpha-cholesta-8,24-dien-3beta-ol. Reaction R12403. No gene is listed for this step.
11) 4alpha-Carboxy-5alpha-cholesta-8,24-dien-3beta-ol <=> Zymosterone. Reaction R12404. No gene is listed for this step.
12) Zymosterone <=> Zymosterol. Reaction R12405. No gene is listed for this step.
13) Zymosterol <=> Fecosterol. S-Adenosyl-L-methionine + Zymosterol <=> S-Adenosyl-L-homocysteine + Fecosterol (R04427, EC 2.1.1.41). Catalysed by sterol 24-C-methyltransferase: LSCM4_00253 (92356276), LSCM4_00254 (92356277).
14) Fecosterol <=> Episterol (R07497). Catalysed by C-8 sterol isomerase: LSCM4_03660 (92359590).
15) Episterol <=> 5-Dehydroepisterol. Episterol + 2 Ferrocytochrome b5 + Oxygen + 2 H+ <=> 5-Dehydroepisterol + 2 Ferricytochrome b5 + 2 H2O (R07491, EC 1.14.19.20). Catalysed by Delta7-sterol 5-desaturase: LSCM4_04781 (92360696).
16) 5-Dehydroepisterol <=> Ergosta-5,7,22,24(28)-tetraen-3beta-ol. Reaction R07506. No gene is listed for this step.
17) Ergosta-5,7,22,24(28)-tetraen-3beta-ol <=> Ergosterol. Ergosterol + NADP+ <=> Ergosta-5,7,22,24(28)-tetraen-3beta-ol + NADPH + H+ (R05641, EC 1.3.1.71). Catalysed by Delta24(24(1))-sterol reductase: LSCM4_02382 (92358347).
18) Ergosterol => Vitamin D2. Ergosterol + hn <=> Vitamin D2 (R03677). Non-enzymatic.

[Reaction sequence 3 (genes listed for only part of it)]
1) Acetyl-CoA <=> Acetoacetyl-CoA. 2 Acetyl-CoA <=> CoA + Acetoacetyl-CoA (R00238, EC 2.3.1.16). Catalysed by acetyl-CoA acyltransferase: LSCM4_03255 (92359202), LSCM4_03256 (92359203), LSCM4_03257 (92359204), LSCM4_03258 (92359205), LSCM4_03259 (92359206), LSCM4_03260 (92359207), LSCM4_03261 (92359208), LSCM4_03262 (92359209), LSCM4_03263 (92359210), LSCM4_03264 (92359211), LSCM4_03265 (92359212), LSCM4_04697 (92360612).
2) Acetoacetyl-CoA + Acetyl-CoA <=> (S)-3-Hydroxy-3-methylglutaryl-CoA. Reaction R01978. No gene is listed for this step.
3) (S)-3-Hydroxy-3-methylglutaryl-CoA <=> (R)-Mevalonate. (R)-Mevalonate + CoA + 2 NADP+ <=> (S)-3-Hydroxy-3-methylglutaryl-CoA + 2 NADPH + 2 H+ (R02082, EC 1.1.1.34). Catalysed by hydroxymethylglutaryl-CoA reductase (NADPH): LSCM4_02246 (92358214).
4) (R)-Mevalonate <=> (R)-5-Phosphomevalonate. ATP + (R)-Mevalonate <=> ADP + (R)-5-Phosphomevalonate (R02245, EC 2.7.1.36). Catalysed by mevalonate kinase: LSCM4_03141 (92359091).
5) (R)-5-Phosphomevalonate <=> (R)-5-Diphosphomevalonate. ATP + (R)-5-Phosphomevalonate <=> ADP + (R)-5-Diphosphomevalonate (R03245, EC 2.7.4.2). Catalysed by phosphomevalonate kinase: LSCM4_07320 (92363150).
6) (R)-5-Diphosphomevalonate <=> Isopentenyl diphosphate. ATP + (R)-5-Diphosphomevalonate <=> ADP + Orthophosphate + Isopentenyl diphosphate + CO2 (R01121, EC 4.1.1.33). Catalysed by diphosphomevalonate decarboxylase: LSCM4_07004 (92362844).
7) Isopentenyl diphosphate <=> Dimethylallyl diphosphate (R01123, EC 5.3.3.2). Catalysed by isopentenyl-diphosphate Delta-isomerase: LSCM4_01738 (92357719).

[Reaction sequence 4 (genes listed for only part of it)]
1) Acetyl-CoA + Oxaloacetate <=> Citrate. Citrate + CoA <=> Acetyl-CoA + H2O + Oxaloacetate (R00351, EC 2.3.3.1). Catalysed by citrate synthase: LSCM4_07071 (92362910), LSCM4_07072 (92362911).
2) Citrate <=> cis-Aconitate. Citrate <=> cis-Aconitate + H2O (R01325, EC 4.2.1.3). Catalysed by aconitate hydratase: LSCM4_07053 (92362892).
3) cis-Aconitate <=> Isocitrate. Isocitrate <=> cis-Aconitate + H2O (R01900, EC 4.2.1.3). Catalysed by aconitate hydratase: LSCM4_07053.
4) Isocitrate <=> Glyoxylate. Reaction R00479. No gene is listed for this step.
5) Acetyl-CoA + Glyoxylate => (S)-Malate. Reaction R00472 or R00473 then R10612. No gene is listed for this step.
6) (S)-Malate <=> Oxaloacetate. (S)-Malate + NAD+ <=> Oxaloacetate + NADH + H+ (R00342, EC 1.1.1.37). Catalysed by malate dehydrogenase: LSCM4_04054 (92359978); malate dehydrogenase: LSCM4_00772 (92356780), LSCM4_06453 (92362307).

[Reaction sequence 5 (genes listed for only part of it)]
1) L-Aspartate <=> 4-Phospho-L-aspartate. Reaction R00480. No gene is listed for this step.
2) 4-Phospho-L-aspartate <=> L-Aspartate 4-semialdehyde. Reaction R02291. No gene is listed for this step.
3) L-Aspartate 4-semialdehyde <=> L-Homoserine. L-Homoserine + NAD+ <=> L-Aspartate 4-semialdehyde + NADH + H+ (R01773, EC 1.1.1.3). Catalysed by homoserine dehydrogenase: LSCM4_06282 (92362140). Alternatively: L-Homoserine + NADP+ <=> L-Aspartate 4-semialdehyde + NADPH + H+ (R01775, EC 1.1.1.3). Catalysed by homoserine dehydrogenase: LSCM4_06282.
4) L-Homoserine <=> O-Phospho-L-homoserine. ATP + L-Homoserine <=> ADP + O-Phospho-L-homoserine (R01771, EC 2.7.1.39). Catalysed by homoserine kinase: LSCM4_02235 (92358203).
5) O-Phospho-L-homoserine <=> L-Threonine. O-Phospho-L-homoserine + H2O <=> L-Threonine + Orthophosphate (R01466, EC 4.2.3.1). Catalysed by threonine synthase: LSCM4_04862 (92360774).

[Reaction sequence 6 (genes listed for only part of it)]
1) Dimethylallyl diphosphate + Isopentenyl diphosphate <=> Geranyl diphosphate. Dimethylallyl diphosphate + Isopentenyl diphosphate <=> Diphosphate + Geranyl diphosphate (R01658, EC 2.5.1.1). Catalysed by farnesyl diphosphate synthase: LSCM4_01879 (92357855).
2) Geranyl diphosphate + Isopentenyl diphosphate <=> trans,trans-Farnesyl diphosphate. Geranyl diphosphate + Isopentenyl diphosphate <=> Diphosphate + trans,trans-Farnesyl diphosphate (R02003, EC 2.5.1.10). Catalysed by farnesyl diphosphate synthase: LSCM4_01879.
3) trans,trans-Farnesyl diphosphate + Isopentenyl diphosphate <=> Geranylgeranyl diphosphate. Reaction R02061. No gene is listed for this step.

[Further reactions]
Cycloartenol <=> 24-Methylidenecycloartanol. Cycloartenol + S-Adenosyl-L-methionine <=> 24-Methylidenecycloartanol + S-Adenosyl-L-homocysteine (R07481, EC 2.1.1.41). Catalysed by sterol 24-C-methyltransferase: LSCM4_00253, LSCM4_00254.
Obtusifoliol <=> 4alpha-Methyl-5alpha-ergosta-8,14,24(28)-trien-3beta-ol. Obtusifoliol + 3 [Reduced NADPH---hemoprotein reductase] + 3 Oxygen <=> 4alpha-Methyl-5alpha-ergosta-8,14,24(28)-trien-3beta-ol + Formate + 3 [Oxidized NADPH---hemoprotein reductase] + 4 H2O (R05731, EC 1.14.14.154). Catalysed by sterol 14alpha-demethylase: LSCM4_06050.
4alpha-Methyl-5alpha-ergosta-8,14,24(28)-trien-3beta-ol <=> 4alpha-Methylfecosterol. 4alpha-Methyl-5alpha-ergosta-8,14,24(28)-trien-3beta-ol + NADPH + H+ <=> 4alpha-Methylfecosterol + NADP+ (R07483, EC 1.3.1.70). Catalysed by Delta14-sterol reductase: LSCM4_02917.
Delta7-Avenasterol <=> 5-Dehydroavenasterol. Delta7-Avenasterol + 2 Ferrocytochrome b5 + Oxygen + 2 H+ <=> 5-Dehydroavenasterol + 2 Ferricytochrome b5 + 2 H2O (R07486, EC 1.14.19.20). Catalysed by Delta7-sterol 5-desaturase: LSCM4_04781.
3-Oxo-OPC8-CoA <=> OPC6-CoA. OPC6-CoA + Acetyl-CoA <=> CoA + 3-Oxo-OPC8-CoA (R07891, EC 2.3.1.16). Catalysed by acetyl-CoA acyltransferase: LSCM4_03255, LSCM4_03256, LSCM4_03257, LSCM4_03258, LSCM4_03259, LSCM4_03260, LSCM4_03261, LSCM4_03262, LSCM4_03263, LSCM4_03264, LSCM4_03265, LSCM4_04697.
3-Oxo-OPC6-CoA <=> OPC4-CoA. OPC4-CoA + Acetyl-CoA <=> CoA + 3-Oxo-OPC6-CoA (R07895, EC 2.3.1.16). Catalysed by acetyl-CoA acyltransferase: LSCM4_03255, LSCM4_03256, LSCM4_03257, LSCM4_03258, LSCM4_03259, LSCM4_03260, LSCM4_03261, LSCM4_03262, LSCM4_03263, LSCM4_03264, LSCM4_03265, LSCM4_04697.
3-Oxo-OPC4-CoA <=> (+)-7-Isojasmonic acid CoA. (+)-7-Isojasmonic acid CoA + Acetyl-CoA <=> CoA + 3-Oxo-OPC4-CoA (R07899, EC 2.3.1.16). Catalysed by acetyl-CoA acyltransferase: LSCM4_03255, LSCM4_03256, LSCM4_03257, LSCM4_03258, LSCM4_03259, LSCM4_03260, LSCM4_03261, LSCM4_03262, LSCM4_03263, LSCM4_03264, LSCM4_03265, LSCM4_04697.
3-Methyl-2-oxobutanoic acid <=> L-Valine. L-Valine + 2-Oxoglutarate <=> 3-Methyl-2-oxobutanoic acid + L-Glutamate (R01214, EC 2.6.1.42). Catalysed by branched-chain amino acid aminotransferase: LSCM4_04283 (92360204).
(S)-3-Methyl-2-oxopentanoic acid <=> L-Isoleucine. L-Isoleucine + 2-Oxoglutarate <=> (S)-3-Methyl-2-oxopentanoic acid + L-Glutamate (R02199, EC 2.6.1.42). Catalysed by branched-chain amino acid aminotransferase: LSCM4_04283.
L-Glutamate <=> L-Glutamyl-tRNA(Glu). tRNA(Glu) + L-Glutamate + ATP <=> L-Glutamyl-tRNA(Glu) + Diphosphate + AMP (R05578, EC 6.1.1.17). Catalysed by glutamyl-tRNA synthetase: LSCM4_02252 (92358219).
Coproporphyrinogen III <=> Protoporphyrinogen IX. Coproporphyrinogen III + Oxygen <=> Protoporphyrinogen IX + 2 CO2 + 2 H2O (R03220, EC 1.3.3.3). Catalysed by coproporphyrinogen III oxidase: LSCM4_07838 (92363649).
Protoporphyrinogen IX <=> Protoporphyrin. Protoporphyrinogen IX + 3 Quinone <=> Protoporphyrin + 3 Hydroquinone (R09489, EC 1.3.5.3). Catalysed by menaquinone-dependent protoporphyrinogen oxidase: LSCM4_07840 (92363651).
Protoporphyrin <=> Heme. Protoporphyrin + Fe2+ <=> Heme + 2 H+ (R00310, EC 4.98.1.1). Catalysed by protoporphyrin/coproporphyrin ferrochelatase: LSCM4_06999 (92362840).
Glycine <=> L-Serine. 5,10-Methylenetetrahydrofolate + Glycine + H2O <=> Tetrahydrofolate + L-Serine (R00945, EC 2.1.2.1). Catalysed by glycine hydroxymethyltransferase: LSCM4_03999 (92359925), LSCM4_04964 (92360873).
Glycine <=> Ammonia. Glycine + Tetrahydrofolate + NAD+ <=> 5,10-Methylenetetrahydrofolate + Ammonia + CO2 + NADH + H+ (R01221, EC 1.4.1.27). Catalysed by glycine cleavage system P protein (glycine dehydrogenase): LSCM4_04987 (92360896); dihydrolipoyl dehydrogenase: LSCM4_03026 (92358979), LSCM4_03372 (92359314), LSCM4_03629 (92359560); glycine cleavage system T protein (aminomethyltransferase): LSCM4_00411 (92356427); glycine cleavage system H protein: LSCM4_01675 (92357657).
Riboflavin <=> FMN. ATP + Riboflavin <=> ADP + FMN (R00549, EC 2.7.1.26). Catalysed by riboflavin kinase: LSCM4_01506 (92357489).
FMN <=> FAD. ATP + FMN <=> Diphosphate + FAD (R00161, EC 2.7.7.2). Catalysed by FAD synthetase: LSCM4_03762 (92359692).
2-Methoxy-6-all-trans-polyprenyl-1,4-benzoquinol <=> 5-Methoxy-2-methyl-3-(all-trans-polyprenyl)benzene-1,4-diol. S-Adenosyl-L-methionine + 2-Methoxy-6-all-trans-polyprenyl-1,4-benzoquinol <=> S-Adenosyl-L-homocysteine + 5-Methoxy-2-methyl-3-(all-trans-polyprenyl)benzene-1,4-diol (R09737, EC 2.1.1.201). Catalysed by 2-methoxy-6-polyprenyl-1,4-benzoquinol methylase: LSCM4_00572 (92356584).
D-Fructose 6-phosphate <=> D-Mannose 6-phosphate. D-Mannose 6-phosphate <=> D-Fructose 6-phosphate (R00772, EC 5.3.1.8). Catalysed by mannose-6-phosphate isomerase: LSCM4_02833 (92358787).
D-Mannose 6-phosphate <=> D-Mannose 1-phosphate (R01818, EC 5.4.2.8). Catalysed by phosphomannomutase: LSCM4_00202 (92356225).
D-Mannose 1-phosphate <=> GDP-mannose. GTP + D-Mannose 1-phosphate <=> Diphosphate + GDP-mannose (R00885, EC 2.7.7.13). Catalysed by mannose-1-phosphate guanylyltransferase: LSCM4_04620 (92360536).
L-Methionine <=> S-Adenosyl-L-methionine. Orthophosphate + Diphosphate + S-Adenosyl-L-methionine <=> ATP + L-Methionine + H2O (R00177, EC 2.5.1.6). Catalysed by S-adenosylmethionine synthetase: LSCM4_02282 (92358249), LSCM4_02284 (92358251).
L-Tryptophan <=> Tryptamine. L-Tryptophan <=> Tryptamine + CO2 (R00685, EC 4.1.1.105, 4.1.1.28). Catalysed by aromatic-L-amino-acid/L-tryptophan decarboxylase: LSCM4_02167 (92358135).
Ammonia <=> L-Glutamine. ATP + L-Glutamate + Ammonia <=> ADP + Orthophosphate + L-Glutamine (R00253, EC 6.3.1.2). Catalysed by glutamine synthetase: LSCM4_07735 (92363548).
L-Citrulline <=> N-(L-Arginino)succinate. ATP + L-Citrulline + L-Aspartate <=> AMP + Diphosphate + N-(L-Arginino)succinate (R01954, EC 6.3.4.5). Catalysed by argininosuccinate synthase: LSCM4_04638 (92360554).
Phenylpyruvate <=> L-Phenylalanine. L-Phenylalanine + 2-Oxoglutarate <=> Phenylpyruvate + L-Glutamate (R00694, EC 2.6.1.1, 2.6.1.5). Catalysed by tyrosine aminotransferase: LSCM4_00246 (92356269), LSCM4_00248 (92356271), LSCM4_00249 (92356272); aspartate aminotransferase, cytoplasmic: LSCM4_01256 (92357247); aspartate aminotransferase, mitochondrial: LSCM4_05322 (92361202).
trans,trans-Farnesyl diphosphate <=> S-Farnesyl protein. trans,trans-Farnesyl diphosphate + Protein-cysteine <=> S-Farnesyl protein + Diphosphate (R09844, EC 2.5.1.58). Catalysed by protein farnesyltransferase subunit beta: LSCM4_05132 (92361036); protein farnesyltransferase/geranylgeranyltransferase type-1 subunit alpha: LSCM4_03641 (92359572).
S-Farnesyl protein <=> Protein C-terminal S-farnesyl-L-cysteine. S-Farnesyl protein + H2O <=> Protein C-terminal S-farnesyl-L-cysteine + Peptide (R09845, EC 3.4.24.84). Catalysed by STE24 endopeptidase: LSCM4_04079 (92360002); intramembrane prenyl-peptidase: LSCM4_05280 (92361162).
Protein C-terminal S-farnesyl-L-cysteine <=> Protein C-terminal S-farnesyl-L-cysteine methyl ester. S-Adenosyl-L-methionine + Protein C-terminal S-farnesyl-L-cysteine <=> S-Adenosyl-L-homocysteine + Protein C-terminal S-farnesyl-L-cysteine methyl ester (R04496, EC 2.1.1.100). Catalysed by protein-S-isoprenylcysteine O-methyltransferase: LSCM4_01490 (92357475).
Lanosterol <=> 4,4-Dimethyl-5alpha-cholesta-8,14,24-trien-3beta-ol. Lanosterol + 6 Reduced ferredoxin + 6 H+ + 3 Oxygen <=> 4,4-Dimethyl-5alpha-cholesta-8,14,24-trien-3beta-ol + Formate + 6 Oxidized ferredoxin + 4 H2O (R12323, EC 1.14.15.36). Catalysed by sterol 14alpha-demethylase: LSCM4_06050.
Acetyl-CoA <=> Malonyl-CoA. ATP + Acetyl-CoA + HCO3- <=> ADP + Orthophosphate + Malonyl-CoA (R00742, EC 6.4.1.2). Catalysed by acetyl-CoA carboxylase / biotin carboxylase 1: LSCM4_03407 (92359348).
Acetaldehyde <=> Acetate. Acetaldehyde + NAD+ + H2O <=> Acetate + NADH + H+ (R00710, EC 1.2.1.3). Catalysed by aldehyde dehydrogenase (NAD+): LSCM4_04464 (92360382).
Acetate <=> Acetyl-CoA. ATP + Acetate + CoA <=> AMP + Diphosphate + Acetyl-CoA (R00235, EC 6.2.1.1). Catalysed by acetyl-CoA synthetase: LSCM4_04669 (92360584), LSCM4_04699 (92360614).
Propanoyl-CoA + Acetyl-CoA <=> 2-Methylacetoacetyl-CoA. Propanoyl-CoA + Acetyl-CoA <=> CoA + 2-Methylacetoacetyl-CoA (R00927, EC 2.3.1.16). Catalysed by acetyl-CoA acyltransferase: LSCM4_03255, LSCM4_03256, LSCM4_03257, LSCM4_03258, LSCM4_03259, LSCM4_03260, LSCM4_03261, LSCM4_03262, LSCM4_03263, LSCM4_03264, LSCM4_03265, LSCM4_04697.
Very-long-chain acyl-CoA + Malonyl-CoA <=> Very-long-chain 3-oxoacyl-CoA. Very-long-chain acyl-CoA + Malonyl-CoA <=> Very-long-chain 3-oxoacyl-CoA + CO2 + CoA (R10825, EC 2.3.1.199). Catalysed by elongation of very long chain fatty acids protein 6: LSCM4_04892 (92360803); elongation of very long chain fatty acids protein 4: LSCM4_02788 (92358742).
Malonyl-CoA <=> Dodecanoyl-[acyl-carrier protein]. Malonyl-CoA + Acetyl-CoA <=> Dodecanoyl-[acyl-carrier protein] (R11671). Catalysed by 3-oxoacyl-[acyl-carrier protein] reductase: LSCM4_04327 (92360247).
L-Aspartate <=> Oxaloacetate. L-Aspartate + 2-Oxoglutarate <=> Oxaloacetate + L-Glutamate (R00355, EC 2.6.1.1). Catalysed by aspartate aminotransferase, cytoplasmic: LSCM4_01256; aspartate aminotransferase, mitochondrial: LSCM4_05322.
Oxaloacetate <=> Phosphoenolpyruvate. ATP + Oxaloacetate <=> ADP + Phosphoenolpyruvate + CO2 (R00341, EC 4.1.1.49). Catalysed by phosphoenolpyruvate carboxykinase (ATP): LSCM4_04258 (92360179), LSCM4_04259 (92360180).
Pyruvate <=> Phosphoenolpyruvate. ATP + Pyruvate <=> ADP + Phosphoenolpyruvate (R00200, EC 2.7.1.40). Catalysed by pyruvate kinase: LSCM4_01180 (92357176), LSCM4_01181 (92357177), LSCM4_07449 (92363270).
Pyruvate <=> Acetyl-CoA. Pyruvate + CoA + NAD+ <=> Acetyl-CoA + CO2 + NADH + H+ (R00209, EC 1.2.1.104). Catalysed by pyruvate dehydrogenase E1 component subunit alpha: LSCM4_07136 (92362974); pyruvate dehydrogenase E1 component subunit beta: LSCM4_04529 (92360447); dihydrolipoyl dehydrogenase: LSCM4_03026, LSCM4_03372, LSCM4_03629; pyruvate dehydrogenase E2 component (dihydrolipoyllysine-residue acetyltransferase): LSCM4_00281 (92356303), LSCM4_05772 (92361636).
3,4-Dihydroxy-L-phenylalanine <=> Dopamine. 3,4-Dihydroxy-L-phenylalanine <=> Dopamine + CO2 (R02080, EC 4.1.1.28). Catalysed by aromatic-L-amino-acid/L-tryptophan decarboxylase: LSCM4_02167.
L-Tyrosine <=> 3-(4-Hydroxyphenyl)pyruvate. L-Tyrosine + 2-Oxoglutarate <=> 3-(4-Hydroxyphenyl)pyruvate + L-Glutamate (R00734, EC 2.6.1.1, 2.6.1.5). Catalysed by tyrosine aminotransferase: LSCM4_00246, LSCM4_00248, LSCM4_00249; aspartate aminotransferase, cytoplasmic: LSCM4_01256; aspartate aminotransferase, mitochondrial: LSCM4_05322.
L-Tyrosine <=> Tyramine. L-Tyrosine <=> Tyramine + CO2 (R00736, EC 4.1.1.28). Catalysed by aromatic-L-amino-acid/L-tryptophan decarboxylase: LSCM4_02167.
Dimethylallyl diphosphate <=> tRNA containing 6-isopentenyladenosine. Dimethylallyl diphosphate + tRNA adenine <=> Diphosphate + tRNA containing 6-isopentenyladenosine (R01122, EC 2.5.1.75). Catalysed by tRNA dimethylallyltransferase: LSCM4_03540 (92359472).
Menaquinone <=> 2,3-Epoxymenaquinone. 2,3-Epoxymenaquinone + Dithiothreitol <=> Menaquinone + Oxidized dithiothreitol + H2O (R09992, EC 1.17.4.4). Catalysed by vitamin-K-epoxide reductase (warfarin-sensitive): LSCM4_04299 (92360220).
Phylloquinone <=> Vitamin K1 epoxide. Phylloquinone + Oxidized dithiothreitol + H2O <=> Vitamin K1 epoxide + Dithiothreitol (R03511, EC 1.17.4.4). Catalysed by vitamin-K-epoxide reductase (warfarin-sensitive): LSCM4_04299.
2-Oxoglutarate <=> Succinyl-CoA. 2-Oxoglutarate + CoA + NAD+ <=> Succinyl-CoA + CO2 + NADH + H+ (R08549, EC 1.2.1.105). Catalysed by 2-oxoglutarate dehydrogenase E1 component: LSCM4_00374 (92356390), LSCM4_04161 (92360084); dihydrolipoyl dehydrogenase: LSCM4_03026, LSCM4_03372, LSCM4_03629; 2-oxoglutarate dehydrogenase E2 component (dihydrolipoamide succinyltransferase): LSCM4_04008 (92359934).
L-Glutamate <=> L-Glutamyl 5-phosphate. ATP + L-Glutamate <=> ADP + L-Glutamyl 5-phosphate (R00239, EC 2.7.2.11). Catalysed by glutamate 5-kinase: LSCM4_05282 (92361164), LSCM4_06213 (92362071).
Heme <=> Heme O. Heme + H2O + trans,trans-Farnesyl diphosphate <=> Heme O + Diphosphate (R07411, EC 2.5.1.141). Catalysed by heme o synthase: LSCM4_04815 (92360730).
Heme O <=> Heme A. Heme O + H2O + 2 Acceptor <=> Heme A + 2 Reduced acceptor (R07412, EC 1.17.99.9). Catalysed by heme a synthase: LSCM4_04036 (92359960).
3-Phospho-D-glycerate <=> 3-Phospho-D-glyceroyl phosphate. ATP + 3-Phospho-D-glycerate <=> ADP + 3-Phospho-D-glyceroyl phosphate (R01512, EC 2.7.2.3). Catalysed by phosphoglycerate kinase: LSCM4_02267 (92358234), LSCM4_06083 (92361942), LSCM4_06084 (92361943).
3-Phospho-D-glycerate <=> 3-Phosphonooxypyruvate. 3-Phospho-D-glycerate + NAD+ <=> 3-Phosphonooxypyruvate + NADH + H+ (R01513, EC 1.1.1.95). Catalysed by D-3-phosphoglycerate dehydrogenase / 2-oxoglutarate reductase: LSCM4_08201 (92364005).
L-Serine <=> Pyruvate. L-Serine <=> Pyruvate + Ammonia (R00220, EC 4.3.1.19). Catalysed by threonine dehydratase: LSCM4_07432 (92363256).
L-Serine <=> L-Cysteine. L-Serine + Hydrogen sulfide <=> L-Cysteine + H2O (R00891, EC 4.2.1.22). Catalysed by cystathionine beta-synthase: LSCM4_06868 (92362713).
L-Serine <=> L-Cystathionine. L-Serine + L-Homocysteine <=> L-Cystathionine + H2O (R01290, EC 4.2.1.22). Catalysed by cystathionine beta-synthase: LSCM4_06868.
L-Cystathionine <=> L-Homocysteine. L-Cystathionine + H2O <=> L-Homocysteine + Ammonia + Pyruvate (R01286, EC 4.4.1.13). Catalysed by kynurenine---oxoglutarate transaminase / cysteine-S-conjugate beta-lyase / glutamine---phenylpyruvate transaminase: LSCM4_02450 (92358413); cysteine-S-conjugate beta-lyase: LSCM4_04874 (92360786).
L-Homocysteine <=> L-Methionine. 5-Methyltetrahydrofolate + L-Homocysteine <=> Tetrahydrofolate + L-Methionine (R00946, EC 2.1.1.13). Catalysed by 5-methyltetrahydrofolate--homocysteine methyltransferase: LSCM4_06262 (92362120).
2-Oxo-5-methylthiopentanoic acid <=> Homomethionine. 2-Oxo-5-methylthiopentanoic acid + L-Amino acid <=> Homomethionine + 2-Oxo acid (R08622, EC 2.6.1.-). Catalysed by branched-chain amino acid aminotransferase: LSCM4_04283.
L-Homocysteine <=> L-Methionine. 5-Methyltetrahydropteroyltri-L-glutamate + L-Homocysteine <=> Tetrahydropteroyltri-L-glutamate + L-Methionine (R04405, EC 2.1.1.14). Catalysed by 5-methyltetrahydropteroyltriglutamate--homocysteine methyltransferase: LSCM4_03091 (92359043), LSCM4_03733 (92359663).
L-Homocysteine <=> L-Methionine. S-Methyl-L-methionine + L-Homocysteine <=> 2 L-Methionine (R11063, EC 2.1.1.10). Catalysed by homocysteine S-methyltransferase: LSCM4_00672 (92356682).

The pathway described above: Biosynthesis of secondary metabolites - Leishmania orientalis
KEGG pathway loi01110
Class: Pathway map
